Starch and sucrose metabolism in Kluyvera ascorbata ATCC 33433
Subsystem of AGORA 1.03 Kluyvera ascorbata ATCC 33433, a genome-scale metabolic model of Kluyvera ascorbata ATCC 33433. It holds 21 reactions and 19 genes.

1. Amylomaltase (maltotriose), EC 2.4.1.25
   Maltose + maltotriose => D-glucose + Maltotetraose  (cytosol)
   Genes: g.241367.CDS.552

2. beta-glucosidase (methyl-alpha-D-glucoside)
   H2O + alpha-Methyl-D-glucoside <=> D-glucose + methanol  (cytosol)
   Genes: g.241367.CDS.3381 or g.241367.CDS.1848 or g.241367.CDS.4394 or g.241367.CDS.2518

3. beta-glucosidase
   H2O + beta-Methylglucoside <=> D-glucose + methanol  (cytosol)
   Genes: g.241367.CDS.2518 or g.241367.CDS.4394 or g.241367.CDS.1848 or g.241367.CDS.3381

4. Amylomaltase (maltotetraose), EC 2.4.1.25
   Maltose + Maltotetraose => D-glucose + maltopentaose  (cytosol)
   Genes: g.241367.CDS.552

5. Amylomaltase (maltopentaose), EC 2.4.1.25
   Maltose + maltopentaose => D-glucose + Maltohexaose  (cytosol)
   Genes: g.241367.CDS.552

6. Amylomaltase (maltohexaose), EC 2.4.1.25
   Maltose + Maltohexaose => D-glucose + maltoheptaose  (cytosol)
   Genes: g.241367.CDS.552

7. Maltodextrin phosphorylase (maltoheptaose), EC 2.4.1.1
   maltoheptaose + phosphate <=> D-Glucose 1-phosphate + Maltohexaose  (cytosol)
   Genes: g.241367.CDS.923

8. 3 phospho D glyceroyl phosphate alpha D glucose 1 phosphate 6 phosphotransferase
   3-Phospho-D-glyceroyl phosphate + D-Glucose 1-phosphate <=> 3-Phospho-D-glycerate + Alpha-D-Glucose 1,6-bisphosphate  (cytosol)
   Genes: g.241367.CDS.46

9. Maltodextrin phosphorylase (maltopentaose), EC 2.4.1.1
   maltopentaose + phosphate <=> D-Glucose 1-phosphate + Maltotetraose  (cytosol)
   Genes: g.241367.CDS.923

10. Maltodextrin phosphorylase (maltohexaose), EC 2.4.1.1
   Maltohexaose + phosphate <=> D-Glucose 1-phosphate + maltopentaose  (cytosol)
   Genes: g.241367.CDS.923

11. 1,4-beta-D-Glucan glucohydrolase, EC 3.2.1.21, 3.2.1.74
   cellobiose + H2O => 2 D-glucose  (cytosol)
   Genes: g.241367.CDS.2518 or g.241367.CDS.3381 or g.241367.CDS.4394 or g.241367.CDS.1848

12. 1,4-beta-D-Glucan glucohydrolase, reversible
   cellobiose + H2O <=> 2 beta D-glucose  (cytosol)
   Genes: (g.241367.CDS.2518 or g.241367.CDS.3381 or g.241367.CDS.1848 or g.241367.CDS.4394) or g.241367.CDS.3027

13. beta-glucoside kinase, cellobiose kinase
   ATP + cellobiose => 6-Phospho-beta-D-glucosyl-(1,4)-D-glucose + ADP + H+  (cytosol)
   Genes: g.241367.CDS.3143

14. beta-fructofuranosidase, EC 3.2.1.26
   H2O + Sucrose 6-phosphate => D-Fructose + D-Glucose 6-phosphate  (cytosol)
   Genes: g.241367.CDS.3283 or g.241367.CDS.265

15. glycogen synthase (ADPGlc), EC 2.4.1.21
   ADP alpha-D-glucoside(2-) => ADP + Glycogen + H+  (cytosol)
   Genes: g.241367.CDS.893

16. glycogen phosphorylase
   Glycogen + phosphate => D-Glucose 1-phosphate  (cytosol)
   Genes: g.241367.CDS.923 or g.241367.CDS.784

17. Alpha-Glucosidase, EC 3.2.1.20
   H2O + Maltose => 2 D-glucose  (cytosol)
   Genes: g.241367.CDS.905 or g.241367.CDS.2497

18. maltose-6-phosphate hydrolase
   H2O + Maltose 6-phosphate => D-Glucose 6-phosphate + D-glucose  (cytosol)
   Genes: g.241367.CDS.3093

19. maltose O-acetyltransferase, EC 2.3.1.79
   Acetyl-CoA + Maltose <=> Acetyl-maltose + CoA  (cytosol)
   Genes: g.241367.CDS.935

20. trehalose-6-phosphate hydrolase, EC 3.2.1.122, 3.2.1.93
   H2O + alpha,alpha-Trehalose 6-phosphate => D-Glucose 6-phosphate + D-glucose  (cytosol)
   Genes: g.241367.CDS.1539

21. UDPglucose Pyrophosphohydrolase, EC 3.6.1.45, 3.6.1.8, 3.6.1.9
   H2O + UDPglucose => D-Glucose 1-phosphate + 2 H+ + UMP  (cytosol)
   Genes: g.241367.CDS.325

Genes: g.241367.CDS.552, g.241367.CDS.2518, g.241367.CDS.3381, g.241367.CDS.4394, g.241367.CDS.1848, g.241367.CDS.3027, g.241367.CDS.3143, g.241367.CDS.3283, g.241367.CDS.265, g.241367.CDS.46, g.241367.CDS.923, g.241367.CDS.784, g.241367.CDS.893, g.241367.CDS.905, g.241367.CDS.2497, g.241367.CDS.3093, g.241367.CDS.935, g.241367.CDS.1539, g.241367.CDS.325